# De Novo Triacylglycerol Biosynthesis TG(i-19:0/a-21:0/i-16:0) (SMP0039696, PW040600)

Organism: Homo sapiens
Category: Metabolite Pathway / Metabolic

## Summary
A triglyceride (TG, triacylglycerol, TAG, or triacylglyceride) is an ester derived from glycerol and three fatty acids. Triglycerides are the main constituents of body fat in humans and other animals, as well as vegetable fat. They are also present in the blood to enable the bidirectional transference of adipose fat and blood glucose from the liver, and are a major component of human skin oils. (Wikipedia) De novo biosynthesis of triglycerides is also known as the phosphatidic acid pathway, and it is mainly associated with the liver and adipose tissue. All membrane-localized enzymes are coloured dark green in the image. First, dihydroxyacetone phosphate (or glycerone phosphate) from glycolysis is used by the cytosolic enzyme glycerol-3-phosphate dehydrogenase [NAD(+)] to synthesize sn-glycerol 3-phosphate. Second, the mitochondrial outer membrane enzyme glycerol-3-phosphate acyltransferase esterifies an acyl-group to the sn-1 position of sn-glycerol 3-phosphate to form 1-acyl-sn-glycerol 3-phosphate (lysophosphatidic acid or LPA). The next three steps are localized to the endoplasmic reticulum membrane. The enzyme 1-acyl-sn-glycerol-3-phosphate acyltransferase converts LPA into phosphatidic acid (1,2-diacyl-sn-glycerol 3-phosphate) by esterifying an acyl-group to the sn-2 position of the glycerol backbone. Next, magnesium-dependent phosphatidate phosphatase catalyzes the conversion of phosphatidic acid into diacylglycerol. Last, the enzyme diacylglycerol O-acyltransferase synthesizes triacylglycerol from diacylglycerol and a fatty acyl-CoA.

## Steps
1. NADH + Dihydroxyacetone phosphate + Hydrogen Ion => NAD + Glycerol 3-phosphate; enzyme: Glycerol-3-phosphate dehydrogenase [NAD(+)], cytoplasmic (GPD1)
2. Isononadecanoyl-CoA + Glycerol 3-phosphate => Coenzyme A + LPA(i-19:0/0:0); enzyme: Glycerol-3-phosphate acyltransferase 1, mitochondrial (GPAM)
3. Anteisoheneicosanoyl-CoA + LPA(i-19:0/0:0) => Coenzyme A + PA(i-19:0/a-21:0); enzyme: 1-acyl-sn-glycerol-3-phosphate acyltransferase alpha (AGPAT1)
4. Water + PA(i-19:0/a-21:0) => Phosphate + DG(i-19:0/a-21:0/0:0); enzyme: Phosphatidate phosphatase LPIN1 (LPIN1)
5. Isohexadecanoyl-CoA + DG(i-19:0/a-21:0/0:0) => Coenzyme A + TG(i-19:0/a-21:0/i-16:0); enzyme: Diacylglycerol O-acyltransferase 1 (DGAT1)

## Linked pathways
Glycolysis via Dihydroxyacetone phosphate

## Proteins
Glycerol-3-phosphate acyltransferase 1, mitochondrial (GPAM, Q9HCL2); Glycerol-3-phosphate dehydrogenase [NAD(+)], cytoplasmic (GPD1, P21695); 1-acyl-sn-glycerol-3-phosphate acyltransferase alpha (AGPAT1, Q99943); Diacylglycerol O-acyltransferase 1 (DGAT1, O75907); Phosphatidate phosphatase LPIN1 (LPIN1, Q14693)

## Metabolites
Anteisoheneicosanoyl-CoA; Coenzyme A; DG(i-19:0/a-21:0/0:0); Dihydroxyacetone phosphate; Glycerol 3-phosphate; Hydrogen Ion; Isohexadecanoyl-CoA; Isononadecanoyl-CoA; LPA(i-19:0/0:0); NAD; NADH; PA(i-19:0/a-21:0); Phosphate; TG(i-19:0/a-21:0/i-16:0); Water

## References
PMID 18238778, PMID 21873652, PMID 16214399, PMID 8944226, PMID 24549054, PMID 7772607, PMID 14702039, PMID 17974005